One subsystem of KBase model GCF_000026325.1, a genome-scale metabolic model of Escherichia coli UMN026: 10 reactions and 6 genes.
The model file names no subsystems; reactions are grouped by the subsystem or pathway that their identifiers have in BiGG, VMH, KEGG or MetaCyc, so a group may be only a fragment of its pathway.

1. LPS heptose kinase I (LPS core synthesis)
   ATP + heptosyl-heptosyl-kdo2-lipidA <-> ADP + 4 H+ + phospho-heptosyl-heptosyl-kdo2-lipidA  (cytosol)
   Genes: ECUMN_4144

2. heptosyltransferase III (LPS core synthesis)
   ADP-L-glycero-D-manno-heptose + phospho-heptosyl-heptosyl-kdo2-lipidA <-> ADP + heptosyl-phospho-heptosyl-heptosyl-kdo2-lipidA  (cytosol)
   Genes: ECUMN_4146

3. LPS heptose kinase II (LPS core synthesis)
   ATP + heptosyl-phospho-heptosyl-heptosyl-kdo2-lipidA <-> ADP + H+ + phospho-heptosyl-phospho-heptosyl-heptosyl-kdo2-lipidA  (cytosol)
   Genes: ECUMN_4142

4. 3-deoxy-D-manno-octulosonic acid transferase III (LPS core biosynthesis)
   CMP-KDO + phospho-heptosyl-phospho-heptosyl-heptosyl-kdo2-lipidA -> CMP + H+ + kdo-phospho-heptosyl-phospho-heptosyl-heptosyl-kdo2-lipidA  (cytosol)

5. rhamnosyltransferase I (LPS core biosynthesis)
   4 H+ + dTDP-rhamnose + kdo-phospho-heptosyl-phospho-heptosyl-heptosyl-kdo2-lipidA -> dTDP + inner core oligosaccharide lipid A  (cytosol)

6. glucosyltransferase I (LPS core synthesis)
   UDP-glucose + inner core oligosaccharide lipid A <-> UDP + 4 H+ + glucosyl-inner core oligosaccharide lipid A  (cytosol)
   Genes: ECUMN_4145

7. galactosyltransferase I (LPS core synthesis)
   UDP-glucose + glucosyl-inner core oligosaccharide lipid A -> UDP + galactosyl-glucosyl-inner core oligosaccharide lipid A  (cytosol)

8. glucosyltransferase II (LPS core synthesis)
   UDP-glucose + galactosyl-glucosyl-inner core oligosaccharide lipid A <-> UDP + glucosyl-galactosyl-glucosyl-inner core oligosaccharide lipid A  (cytosol)
   Genes: ECUMN_4143

9. glucosyltransferase III (LPS core synthesis)
   UDP-glucose + glucosyl-galactosyl-glucosyl-inner core oligosaccharide lipid A -> UDP + glucosyl-glucosyl-galactosyl-glucosyl-inner core oligosaccharide lipid A  (cytosol)

10. heptosyltransferase IV (LPS core synthesis)
   ADP-L-glycero-D-manno-heptose + glucosyl-glucosyl-galactosyl-glucosyl-inner core oligosaccharide lipid A <-> ADP + core oligosaccharide lipid A  (cytosol)
   Genes: ECUMN_4140

Genes: ECUMN_4142, ECUMN_4144, ECUMN_4146, ECUMN_4145, ECUMN_4140, ECUMN_4143

Subsystem: Lipopolysaccharide Biosynthesis / Recycling